bigg_universe (cdanielmachado/carveme): Secondary transporters
Organism: an organism or community that the file does not name
14 reactions.
The model file names no subsystems; reactions are grouped by the subsystem or pathway that their identifiers have in BiGG, VMH, KEGG or MetaCyc, so a group may be only a fragment of its pathway.

reaction | equation | compartment | EC | gene rule | PMID
ABG4t2 | 4-aminobenzoate-glutamate [extracellular space] + H+ [extracellular space] ⇌ 4-aminobenzoate-glutamate [cytosol] + H+ [cytosol] | several | - | - | -
CAt6 | Calcium [cytosol] + Sodium [extracellular space] ⇌ Calcium [extracellular space] + Sodium [cytosol] | several | - | - | -
CELBt2 | Cellobiose [extracellular space] + H+ [extracellular space] ⇌ Cellobiose [cytosol] + H+ [cytosol] | several | - | - | -
Chorismate transport inout via proton symport | Chorismate [extracellular space] + H+ [extracellular space] ⇌ Chorismate [cytosol] + H+ [cytosol] | several | - | - | -
2-dehydro-3-deoxy-D-gluconate transport via proton symport, reversible | 2-Dehydro-3-deoxy-D-gluconate [extracellular space] + H+ [extracellular space] ⇌ 2-Dehydro-3-deoxy-D-gluconate [cytosol] + H+ [cytosol] | several | - | - | -
GALt2_3 | Beta D-Galactose [extracellular space] + H+ [extracellular space] ⇌ Beta D-Galactose [cytosol] + H+ [cytosol] | several | - | - | -
GLCAt2 | Alpha D-glucose [extracellular space] + H+ [extracellular space] ⇌ Alpha D-glucose [cytosol] + H+ [cytosol] | several | - | - | -
HMR 3951 | Sodium [cytosol] + Sulfite [cytosol] ⇌ Sodium [extracellular space] + Sulfite [extracellular space] | several | - | - | -
MALt3r | H+ [cytosol] + L-Malate [extracellular space] ⇌ H+ [extracellular space] + L-Malate [cytosol] | several | - | - | -
NAt6 | H+ [extracellular space] + Sodium [extracellular space] ⇌ H+ [cytosol] + Sodium [cytosol] | several | - | - | -
D sorbitol transport in via proton symport | H+ [extracellular space] + D-Sorbitol [extracellular space] ⇌ H+ [cytosol] + D-Sorbitol [cytosol] | several | - | - | -
XANt3 | Uracil [extracellular space] + Xanthine [extracellular space] ⇌ Uracil [cytosol] + Xanthine [cytosol] | several | - | - | -
Major Facilitator(MFS) TCDB:2.A.18.6.3 | L-Aspartate [extracellular space] + Sodium [extracellular space] ⇌ L-Aspartate [cytosol] + Sodium [cytosol] | several | - | - | -
Major Facilitator(MFS) TCDB:2.A.1.14.6 | Sodium [extracellular space] + Phosphate [extracellular space] ⇌ Sodium [cytosol] + Phosphate [cytosol] | several | - | - | -